Pathway: Carbon metabolism - Celeribacter ethanolicus
KEGG pathway ceh01200
Organism: Celeribacter ethanolicus (Prokaryotes > Bacteria > Alphaproteobacteria > Celeribacter)
Projected from a reference pathway through KEGG orthologs, so not all of it need apply to this organism.
Class: Pathway map

[Ethylmalonyl pathway (module M00373, complete in this genome)]
Step 1: Acetyl-CoA <=> Acetoacetyl-CoA. 2 Acetyl-CoA <=> CoA + Acetoacetyl-CoA (R00238, EC 2.3.1.9). Catalysed by acetyl-CoA C-acetyltransferase: CEW89_05630, CEW89_10990, CEW89_17085, CEW89_18495.
Step 2: Acetoacetyl-CoA <=> (R)-3-Hydroxybutanoyl-CoA. (R)-3-Hydroxybutanoyl-CoA + NADP+ <=> Acetoacetyl-CoA + NADPH + H+ (R01977, EC 1.1.1.36). Catalysed by acetoacetyl-CoA reductase: CEW89_10995.
Step 3: (R)-3-Hydroxybutanoyl-CoA <=> Crotonoyl-CoA. (R)-3-Hydroxybutanoyl-CoA <=> Crotonoyl-CoA + H2O (R03027, EC 4.2.1.55). Catalysed by 3-hydroxybutyryl-CoA dehydratase: CEW89_09200.
Step 4: Crotonoyl-CoA => (2S)-Ethylmalonyl-CoA. (2S)-Ethylmalonyl-CoA + NADP+ <=> Crotonoyl-CoA + CO2 + NADPH + H+ (R09291, EC 1.3.1.85). Catalysed by crotonyl-CoA carboxylase/reductase: ccrA (CEW89_10025).
Step 5: (2S)-Ethylmalonyl-CoA <=> (2R)-Ethylmalonyl-CoA (R09979, EC 5.1.99.1). Catalysed by methylmalonyl-CoA/ethylmalonyl-CoA epimerase: mce (CEW89_18165).
Step 6: (2R)-Ethylmalonyl-CoA <=> (2S)-Methylsuccinyl-CoA (R09292, EC 5.4.99.63). Catalysed by ethylmalonyl-CoA mutase: CEW89_10030.
Step 7: (2S)-Methylsuccinyl-CoA => 2-Methylfumaryl-CoA. (2S)-Methylsuccinyl-CoA + Electron-transferring flavoprotein <=> 2-Methylfumaryl-CoA + Reduced electron-transferring flavoprotein (R09293, EC 1.3.8.12). Catalysed by (2S)-methylsuccinyl-CoA dehydrogenase: CEW89_14850.
Step 8: 2-Methylfumaryl-CoA <=> L-erythro-3-Methylmalyl-CoA. L-erythro-3-Methylmalyl-CoA <=> 2-Methylfumaryl-CoA + H2O (R05076, EC 4.2.1.148). Catalysed by 2-methylfumaryl-CoA hydratase: CEW89_10085.
Step 9: L-erythro-3-Methylmalyl-CoA <=> Propanoyl-CoA + Glyoxylate. Propanoyl-CoA + Glyoxylate <=> L-erythro-3-Methylmalyl-CoA (R00934, EC 4.1.3.24). Catalysed by malyl-CoA/(S)-citramalyl-CoA lyase: CEW89_10920.
Step 10: Glyoxylate <=> L-Malyl-CoA. L-Malyl-CoA <=> Acetyl-CoA + Glyoxylate (R00473, EC 4.1.3.24). Catalysed by malyl-CoA/(S)-citramalyl-CoA lyase: CEW89_10920.
Step 11: L-Malyl-CoA => (S)-Malate. L-Malyl-CoA + H2O <=> (S)-Malate + CoA (R10612, EC 3.1.2.30). Catalysed by (3S)-malyl-CoA thioesterase: CEW89_10100.
Step 12: From the product of step 9: Propanoyl-CoA => (S)-Methylmalonyl-CoA. ATP + Propanoyl-CoA + HCO3- <=> ADP + Orthophosphate + (S)-Methylmalonyl-CoA (R01859, EC 6.4.1.3). Catalysed by propionyl-CoA carboxylase alpha subunit: CEW89_19210; propionyl-CoA carboxylase beta subunit: CEW89_19180.
Step 13: (S)-Methylmalonyl-CoA => (R)-Methylmalonyl-CoA. (R)-Methylmalonyl-CoA <=> (S)-Methylmalonyl-CoA (R02765, EC 5.1.99.1). Catalysed by methylmalonyl-CoA/ethylmalonyl-CoA epimerase: mce.
Step 14: (R)-Methylmalonyl-CoA <=> Succinyl-CoA (R00833, EC 5.4.99.2). Catalysed by methylmalonyl-CoA mutase: CEW89_19225.

[Pentose phosphate pathway (Pentose phosphate cycle) (module M00004, complete in this genome)]
Step 1: beta-D-Glucose 6-phosphate => D-Glucono-1,5-lactone 6-phosphate. beta-D-Glucose 6-phosphate + NADP+ <=> D-Glucono-1,5-lactone 6-phosphate + NADPH + H+ (R02736, EC 1.1.1.363, 1.1.1.49). Catalysed by glucose-6-phosphate 1-dehydrogenase: zwf (CEW89_03350). Alternatively: beta-D-Glucose 6-phosphate + NAD+ <=> D-Glucono-1,5-lactone 6-phosphate + NADH + H+ (R10907, EC 1.1.1.363). Catalysed by glucose-6-phosphate 1-dehydrogenase: zwf.
Step 2: D-Glucono-1,5-lactone 6-phosphate => 6-Phospho-D-gluconate. D-Glucono-1,5-lactone 6-phosphate + H2O <=> 6-Phospho-D-gluconate (R02035, EC 3.1.1.31). Catalysed by 6-phosphogluconolactonase: pgl (CEW89_03355).
Step 3: 6-Phospho-D-gluconate => D-Ribulose 5-phosphate. 6-Phospho-D-gluconate + NADP+ <=> D-Ribulose 5-phosphate + CO2 + NADPH + H+ (R01528, EC 1.1.1.44). Catalysed by 6-phosphogluconate dehydrogenase: CEW89_18305. Alternatively: 6-Phospho-D-gluconate + NAD+ <=> D-Ribulose 5-phosphate + CO2 + NADH + H+ (R10221, EC 1.1.1.343). Catalysed by 6-phosphogluconate dehydrogenase: CEW89_18305.
Step 4: D-Ribulose 5-phosphate <=> D-Xylulose 5-phosphate (R01529, EC 5.1.3.1). Catalysed by ribulose-phosphate 3-epimerase: CEW89_16320.
Step 5: From the product of step 3: D-Ribulose 5-phosphate <=> D-Ribose 5-phosphate. D-Ribose 5-phosphate <=> D-Ribulose 5-phosphate (R01056, EC 5.3.1.6). Catalysed by ribose 5-phosphate isomerase A: CEW89_07915; ribose 5-phosphate isomerase B: rpiB (CEW89_07970).
Step 6: D-Ribose 5-phosphate + D-Xylulose 5-phosphate <=> Sedoheptulose 7-phosphate + D-Glyceraldehyde 3-phosphate. Sedoheptulose 7-phosphate + D-Glyceraldehyde 3-phosphate <=> D-Ribose 5-phosphate + D-Xylulose 5-phosphate (R01641, EC 2.2.1.1). Catalysed by transketolase: tkt (CEW89_07040).
Step 7: Sedoheptulose 7-phosphate + D-Glyceraldehyde 3-phosphate <=> D-Erythrose 4-phosphate + D-Fructose 6-phosphate (R08575, EC 2.2.1.2). Catalysed by transaldolase: fsa (CEW89_17400).
Step 8: D-Erythrose 4-phosphate + D-Xylulose 5-phosphate <=> D-Fructose 6-phosphate + D-Glyceraldehyde 3-phosphate. D-Fructose 6-phosphate + D-Glyceraldehyde 3-phosphate <=> D-Erythrose 4-phosphate + D-Xylulose 5-phosphate (R01067, EC 2.2.1.1). Catalysed by transketolase: tkt.
Step 9: D-Fructose 6-phosphate <=> alpha-D-Glucose 6-phosphate. alpha-D-Glucose 6-phosphate <=> D-Fructose 6-phosphate (R13199, EC 5.3.1.9). Catalysed by glucose-6-phosphate isomerase: CEW89_03360.
Step 10: alpha-D-Glucose 6-phosphate <=> beta-D-Glucose 6-phosphate (R02739, EC 5.3.1.9). Catalysed by glucose-6-phosphate isomerase: CEW89_03360.

[Glycolysis (Embden-Meyerhof pathway), glucose => pyruvate (module M00001, complete in this genome)]
Step 1: alpha-D-Glucose => alpha-D-Glucose 6-phosphate. ATP + alpha-D-Glucose <=> ADP + alpha-D-Glucose 6-phosphate (R01786, EC 2.7.1.2). Catalysed by glucokinase: CEW89_05380.
Step 2: alpha-D-Glucose 6-phosphate <=> D-Fructose 6-phosphate. Reaction R13199 (CEW89_03360), as in step 9 of module M00004.
Step 3: D-Fructose 6-phosphate => D-Fructose 1,6-bisphosphate. ATP + D-Fructose 6-phosphate <=> ADP + D-Fructose 1,6-bisphosphate (R00756, EC 2.7.1.11). Catalysed by 6-phosphofructokinase 2: CEW89_16590.
Step 4: D-Fructose 1,6-bisphosphate <=> Glycerone phosphate + D-Glyceraldehyde 3-phosphate (R01068, EC 4.1.2.13). Catalysed by fructose-bisphosphate aldolase, class I: CEW89_06290.
Step 5: Glycerone phosphate <=> D-Glyceraldehyde 3-phosphate. D-Glyceraldehyde 3-phosphate <=> Glycerone phosphate (R01015, EC 5.3.1.1). Catalysed by triosephosphate isomerase (TIM): CEW89_01540.
Step 6: D-Glyceraldehyde 3-phosphate <=> 3-Phospho-D-glyceroyl phosphate. D-Glyceraldehyde 3-phosphate + Orthophosphate + NAD+ <=> 3-Phospho-D-glyceroyl phosphate + NADH + H+ (R01061, EC 1.2.1.12). Catalysed by glyceraldehyde 3-phosphate dehydrogenase (phosphorylating): gap (CEW89_07045), gap (CEW89_07055).
Step 7: 3-Phospho-D-glyceroyl phosphate <=> 3-Phospho-D-glycerate. ATP + 3-Phospho-D-glycerate <=> ADP + 3-Phospho-D-glyceroyl phosphate (R01512, EC 2.7.2.3). Catalysed by phosphoglycerate kinase: pgk (CEW89_06285).
Step 8: 3-Phospho-D-glycerate <=> 2-Phospho-D-glycerate. 2-Phospho-D-glycerate <=> 3-Phospho-D-glycerate (R01518, EC 5.4.2.12). Catalysed by 2,3-bisphosphoglycerate-independent phosphoglycerate mutase: CEW89_13655.
Step 9: 2-Phospho-D-glycerate <=> Phosphoenolpyruvate. 2-Phospho-D-glycerate <=> Phosphoenolpyruvate + H2O (R00658, EC 4.2.1.11). Catalysed by enolase 1/2/3: CEW89_06225.
Step 10: Phosphoenolpyruvate => Pyruvate. ATP + Pyruvate <=> ADP + Phosphoenolpyruvate (R00200, EC 2.7.1.40). Catalysed by pyruvate kinase: CEW89_01570, pyk (CEW89_10875).

[Citrate cycle (TCA cycle, Krebs cycle) (module M00009, complete in this genome)]
Step 1: Acetyl-CoA + Oxaloacetate <=> Citrate. Citrate + CoA <=> Acetyl-CoA + H2O + Oxaloacetate (R00351, EC 2.3.3.1). Catalysed by citrate synthase: CEW89_06920.
Step 2: Citrate => Isocitrate. Citrate <=> cis-Aconitate + H2O (R01325, EC 4.2.1.3). Catalysed by aconitate hydratase: acnA (CEW89_06650); aconitate hydratase 2 / 2-methylisocitrate dehydratase: CEW89_06645. Then: Isocitrate <=> cis-Aconitate + H2O (R01900, EC 4.2.1.3). Catalysed by aconitate hydratase: acnA; aconitate hydratase 2 / 2-methylisocitrate dehydratase: CEW89_06645. Alternatively: Citrate <=> Isocitrate (R01324, EC 4.2.1.3). Catalysed by aconitate hydratase: acnA; aconitate hydratase 2 / 2-methylisocitrate dehydratase: CEW89_06645.
Step 3: Isocitrate => 2-Oxoglutarate. Isocitrate + NADP+ <=> Oxalosuccinate + NADPH + H+ (R01899, EC 1.1.1.42). Catalysed by isocitrate dehydrogenase: CEW89_05250, CEW89_18855. Then: Oxalosuccinate <=> 2-Oxoglutarate + CO2 (R00268, EC 1.1.1.42). Catalysed by isocitrate dehydrogenase: CEW89_05250, CEW89_18855. Alternatively: Isocitrate + NADP+ <=> 2-Oxoglutarate + CO2 + NADPH + H+ (R00267, EC 1.1.1.42). Catalysed by isocitrate dehydrogenase: CEW89_05250, CEW89_18855.
Step 4: 2-Oxoglutarate + Enzyme N6-(lipoyl)lysine => [Dihydrolipoyllysine-residue succinyltransferase] S-succinyldihydrolipoyllysine. 2-Oxoglutarate + Thiamin diphosphate <=> 3-Carboxy-1-hydroxypropyl-ThPP + CO2 (R00621, EC 1.2.4.2). Catalysed by 2-oxoglutarate dehydrogenase E1 component: CEW89_10145. Then: 3-Carboxy-1-hydroxypropyl-ThPP + Enzyme N6-(lipoyl)lysine <=> [Dihydrolipoyllysine-residue succinyltransferase] S-succinyldihydrolipoyllysine + Thiamin diphosphate (R03316, EC 1.2.4.2). Catalysed by 2-oxoglutarate dehydrogenase E1 component: CEW89_10145. Alternatively: 2-Oxoglutarate + Enzyme N6-(lipoyl)lysine <=> [Dihydrolipoyllysine-residue succinyltransferase] S-succinyldihydrolipoyllysine + CO2 (R01700, EC 1.2.4.2). Catalysed by 2-oxoglutarate dehydrogenase E1 component: CEW89_10145.
Step 5: [Dihydrolipoyllysine-residue succinyltransferase] S-succinyldihydrolipoyllysine => Succinyl-CoA + Enzyme N6-(dihydrolipoyl)lysine. Succinyl-CoA + Enzyme N6-(dihydrolipoyl)lysine <=> CoA + [Dihydrolipoyllysine-residue succinyltransferase] S-succinyldihydrolipoyllysine (R02570, EC 2.3.1.61). Catalysed by 2-oxoglutarate dehydrogenase E2 component (dihydrolipoamide succinyltransferase): CEW89_10150.
Step 6: Enzyme N6-(dihydrolipoyl)lysine => Enzyme N6-(lipoyl)lysine. Enzyme N6-(dihydrolipoyl)lysine + NAD+ <=> Enzyme N6-(lipoyl)lysine + NADH + H+ (R07618, EC 1.8.1.4). Catalysed by dihydrolipoyl dehydrogenase: lpdA (CEW89_05910), lpdA (CEW89_06780), CEW89_08800, lpdA (CEW89_10160).
Step 7: Succinyl-CoA <=> Succinate. ATP + Succinate + CoA <=> ADP + Orthophosphate + Succinyl-CoA (R00405, EC 6.2.1.5). Catalysed by succinyl-CoA synthetase alpha subunit: CEW89_10135; succinyl-CoA synthetase beta subunit: CEW89_10125. Alternatively: Succinyl-CoA + Acetate <=> Acetyl-CoA + Succinate (R10343, EC 2.8.3.18). Catalysed by succinyl-CoA:acetate CoA-transferase: CEW89_16705.
Step 8: Succinate <=> Fumarate. Quinone + Succinate <=> Hydroquinone + Fumarate (R02164, EC 1.3.5.1). Catalysed by succinate dehydrogenase flavoprotein subunit: CEW89_10070; succinate dehydrogenase iron-sulfur subunit: CEW89_10065; succinate dehydrogenase cytochrome b subunit: sdhC (CEW89_10080); succinate dehydrogenase membrane anchor subunit: sdhD (CEW89_10075).
Step 9: Fumarate <=> (S)-Malate. (S)-Malate <=> Fumarate + H2O (R01082, EC 4.2.1.2). Catalysed by fumarate hydratase, class II: fumC (CEW89_03160).
Step 10: (S)-Malate <=> Oxaloacetate. (S)-Malate + NAD+ <=> Oxaloacetate + NADH + H+ (R00342, EC 1.1.1.37). Catalysed by malate dehydrogenase: mdh (CEW89_10115).

[Entner-Doudoroff pathway, glucose-6P => glyceraldehyde-3P + pyruvate (module M00008, complete in this genome)]
Step 1: beta-D-Glucose 6-phosphate => D-Glucono-1,5-lactone 6-phosphate. Reaction R02736 (zwf), as in step 1 of module M00004.
Step 2: D-Glucono-1,5-lactone 6-phosphate => 6-Phospho-D-gluconate. Reaction R02035 (pgl), as in step 2 of module M00004.
Step 3: 6-Phospho-D-gluconate => 2-Dehydro-3-deoxy-6-phospho-D-gluconate. 6-Phospho-D-gluconate <=> 2-Dehydro-3-deoxy-6-phospho-D-gluconate + H2O (R02036, EC 4.2.1.12). Catalysed by phosphogluconate dehydratase: CEW89_01460.
Step 4: 2-Dehydro-3-deoxy-6-phospho-D-gluconate <=> D-Glyceraldehyde 3-phosphate + Pyruvate (R05605, EC 4.1.2.14). Catalysed by 2-dehydro-3-deoxyphosphogluconate aldolase / (4S)-4-hydroxy-2-oxoglutarate aldolase: CEW89_01445.

[Glycine cleavage system (module M00621, complete in this genome)]
Step 1: Glycine + Lipoylprotein <=> [Protein]-S8-aminomethyldihydrolipoyllysine + CO2 (R03425, EC 1.4.4.2). Catalysed by glycine cleavage system P protein (glycine dehydrogenase): gcvP (CEW89_16620).
Step 2: [Protein]-S8-aminomethyldihydrolipoyllysine + Tetrahydrofolate <=> Dihydrolipoylprotein + 5,10-Methylenetetrahydrofolate + Ammonia (R04125, EC 2.1.2.10). Catalysed by glycine cleavage system T protein (aminomethyltransferase): gcvT (CEW89_16610), CEW89_17230, CEW89_17315.
Step 3: Dihydrolipoylprotein => Lipoylprotein. Dihydrolipoylprotein + NAD+ <=> Lipoylprotein + NADH + H+ (R03815, EC 1.8.1.4). Catalysed by dihydrolipoyl dehydrogenase: lpdA, CEW89_08800.
Step 4: From the substrate of step 2: Glycine + Tetrahydrofolate => Ammonia + 5,10-Methylenetetrahydrofolate. Glycine + Tetrahydrofolate + NAD+ <=> 5,10-Methylenetetrahydrofolate + Ammonia + CO2 + NADH + H+ (R01221, EC 1.4.1.27). Catalysed by glycine cleavage system P protein (glycine dehydrogenase): gcvP; dihydrolipoyl dehydrogenase: lpdA, CEW89_08800; glycine cleavage system T protein (aminomethyltransferase): gcvT, CEW89_17230, CEW89_17315; glycine cleavage system H protein: gcvH (CEW89_16615).

[Serine biosynthesis, glycerate-3P => serine (module M00020, complete in this genome)]
Step 1: 3-Phospho-D-glycerate => 3-Phosphonooxypyruvate. 3-Phospho-D-glycerate + NAD+ <=> 3-Phosphonooxypyruvate + NADH + H+ (R01513, EC 1.1.1.95). Catalysed by D-3-phosphoglycerate dehydrogenase / 2-oxoglutarate reductase: CEW89_13530, CEW89_15555.
Step 2: 3-Phosphonooxypyruvate => O-Phospho-L-serine. O-Phospho-L-serine + 2-Oxoglutarate <=> 3-Phosphonooxypyruvate + L-Glutamate (R04173, EC 2.6.1.52). Catalysed by phosphoserine aminotransferase: CEW89_13535.
Step 3: O-Phospho-L-serine => L-Serine. O-Phospho-L-serine + H2O <=> L-Serine + Orthophosphate (R00582, EC 3.1.3.3). Catalysed by phosphoserine phosphatase: serB (CEW89_13540).

[Pyruvate oxidation, pyruvate => acetyl-CoA (module M00307, complete in this genome)]
Step 1: Pyruvate + Thiamin diphosphate => 2-(alpha-Hydroxyethyl)thiamine diphosphate. Pyruvate + Thiamin diphosphate <=> 2-(alpha-Hydroxyethyl)thiamine diphosphate + CO2 (R00014, EC 1.2.4.1). Catalysed by pyruvate dehydrogenase E1 component subunit alpha: pdhA (CEW89_06305); pyruvate dehydrogenase E1 component subunit beta: CEW89_06310.
Step 2: 2-(alpha-Hydroxyethyl)thiamine diphosphate + Enzyme N6-(lipoyl)lysine <=> [Dihydrolipoyllysine-residue acetyltransferase] S-acetyldihydrolipoyllysine + Thiamin diphosphate (R03270, EC 1.2.4.1). Catalysed by pyruvate dehydrogenase E1 component subunit alpha: pdhA; pyruvate dehydrogenase E1 component subunit beta: CEW89_06310.
Step 3: [Dihydrolipoyllysine-residue acetyltransferase] S-acetyldihydrolipoyllysine => Acetyl-CoA + Enzyme N6-(dihydrolipoyl)lysine. Acetyl-CoA + Enzyme N6-(dihydrolipoyl)lysine <=> CoA + [Dihydrolipoyllysine-residue acetyltransferase] S-acetyldihydrolipoyllysine (R02569, EC 2.3.1.12). Catalysed by pyruvate dehydrogenase E2 component (dihydrolipoyllysine-residue acetyltransferase): CEW89_05925, CEW89_06315.
* Alternative to steps 1-3: Pyruvate => Acetyl-CoA. Pyruvate + CoA + NAD+ <=> Acetyl-CoA + CO2 + NADH + H+ (R00209, EC 1.2.1.104). Catalysed by pyruvate dehydrogenase E1 component subunit alpha: pdhA; pyruvate dehydrogenase E1 component subunit beta: CEW89_06310; dihydrolipoyl dehydrogenase: lpdA, CEW89_08800; pyruvate dehydrogenase E2 component (dihydrolipoyllysine-residue acetyltransferase): CEW89_05925, CEW89_06315. Alternatively: 2 Reduced ferredoxin + Acetyl-CoA + CO2 + 2 H+ <=> 2 Oxidized ferredoxin + Pyruvate + CoA (R01196, EC 1.2.7.1). Catalysed by pyruvate-ferredoxin/flavodoxin oxidoreductase: nifJ (CEW89_00890). Alternatively: Pyruvate + CoA + Oxidized flavodoxin <=> Acetyl-CoA + CO2 + Reduced flavodoxin (R10866, EC 1.2.8.1). Catalysed by pyruvate-ferredoxin/flavodoxin oxidoreductase: nifJ.
Step 4: Enzyme N6-(dihydrolipoyl)lysine => Enzyme N6-(lipoyl)lysine. Reaction R07618 (lpdA, CEW89_08800), as in step 6 of module M00009.

[Cysteine biosynthesis, serine => cysteine (module M00021, complete in this genome)]
Step 1: L-Serine => O-Acetyl-L-serine. L-Serine + Acetyl-CoA <=> O-Acetyl-L-serine + CoA (R00586, EC 2.3.1.30). Catalysed by serine O-acetyltransferase: cysE (CEW89_06335).
Step 2: O-Acetyl-L-serine + Hydrogen sulfide => L-Cysteine. O-Acetyl-L-serine + Hydrogen sulfide <=> L-Cysteine + Acetate (R00897, EC 2.5.1.47). Catalysed by cysteine synthase: CEW89_06050.

[Phosphate acetyltransferase-acetate kinase pathway, acetyl-CoA => acetate (module M00579, complete in this genome)]
Step 1: Acetyl-CoA <=> Acetyl phosphate. Acetyl-CoA + Orthophosphate <=> CoA + Acetyl phosphate (R00230, EC 2.3.1.8). Catalysed by phosphate acetyltransferase: CEW89_18025.
Step 2: Acetyl phosphate <=> Acetate. ATP + Acetate <=> ADP + Acetyl phosphate (R00315, EC 2.7.2.1). Catalysed by acetate kinase: CEW89_10550.

[CAM (Crassulacean acid metabolism), light (module M00169, complete in this genome)]
Step 1: (S)-Malate <=> Pyruvate + CO2. (S)-Malate + NADP+ <=> Pyruvate + CO2 + NADPH + H+ (R00216, EC 1.1.1.40). Catalysed by malate dehydrogenase (oxaloacetate-decarboxylating)(NADP+): CEW89_12850, CEW89_18440.
Step 2: Pyruvate => Phosphoenolpyruvate. ATP + Pyruvate + Orthophosphate <=> AMP + Phosphoenolpyruvate + Diphosphate (R00206, EC 2.7.9.1). Catalysed by pyruvate, orthophosphate dikinase: CEW89_07755.

[Reductive pentose phosphate cycle (Calvin cycle) (module M00165, partly present)]
Step 1: CO2 + D-Ribulose 1,5-bisphosphate => 3-Phospho-D-glycerate. Reaction R00024. No gene is listed for this step.
Step 2: 3-Phospho-D-glycerate <=> 3-Phospho-D-glyceroyl phosphate. Reaction R01512 (pgk), as in step 7 of module M00001.
Step 3: 3-Phospho-D-glyceroyl phosphate <=> D-Glyceraldehyde 3-phosphate. Reaction R01061 (gap), as in step 6 of module M00001.
Step 4: D-Glyceraldehyde 3-phosphate <=> Glycerone phosphate. Reaction R01015 (CEW89_01540), as in step 5 of module M00001.
Step 5: D-Glyceraldehyde 3-phosphate + Glycerone phosphate <=> D-Fructose 1,6-bisphosphate. Reaction R01068 (CEW89_06290), as in step 4 of module M00001.
Step 6: D-Fructose 1,6-bisphosphate => D-Fructose 6-phosphate. D-Fructose 1,6-bisphosphate + H2O <=> D-Fructose 6-phosphate + Orthophosphate (R00762, EC 3.1.3.11). Catalysed by fructose-1,6-bisphosphatase II / sedoheptulose-1,7-bisphosphatase: glpX (CEW89_19425).
Step 7: D-Fructose 6-phosphate + D-Glyceraldehyde 3-phosphate <=> D-Erythrose 4-phosphate + D-Xylulose 5-phosphate. Reaction R01067 (tkt), as in step 8 of module M00004.
Step 8: D-Erythrose 4-phosphate + Glycerone phosphate => Sedoheptulose 1,7-bisphosphate. Sedoheptulose 1,7-bisphosphate <=> Glycerone phosphate + D-Erythrose 4-phosphate (R01829, EC 4.1.2.13). Catalysed by fructose-bisphosphate aldolase, class I: CEW89_06290.
Step 9: From the product of step 7: D-Erythrose 4-phosphate + D-Fructose 6-phosphate <=> Sedoheptulose 7-phosphate + D-Glyceraldehyde 3-phosphate. Reaction R08575 (fsa), as in step 7 of module M00004.
Step 10: From the product of step 8: Sedoheptulose 1,7-bisphosphate => Sedoheptulose 7-phosphate. Sedoheptulose 1,7-bisphosphate + H2O <=> Sedoheptulose 7-phosphate + Orthophosphate (R01845, EC 3.1.3.11, 3.1.3.37). Catalysed by fructose-1,6-bisphosphatase II / sedoheptulose-1,7-bisphosphatase: glpX.
Step 11: Sedoheptulose 7-phosphate + D-Glyceraldehyde 3-phosphate <=> D-Ribose 5-phosphate + D-Xylulose 5-phosphate. Reaction R01641 (tkt), as in step 6 of module M00004.
Step 12: D-Ribose 5-phosphate <=> D-Ribulose 5-phosphate. Reaction R01056 (CEW89_07915, rpiB), as in step 5 of module M00004.
Step 13: From the product of step 11: D-Xylulose 5-phosphate <=> D-Ribulose 5-phosphate. Reaction R01529 (CEW89_16320), as in step 4 of module M00004.
Step 14: D-Ribulose 5-phosphate => D-Ribulose 1,5-bisphosphate. Reaction R01523. No gene is listed for this step.

[Formaldehyde assimilation, serine pathway (module M00346, partly present)]
Step 1: Glycine => L-Serine. 5,10-Methylenetetrahydrofolate + Glycine + H2O <=> Tetrahydrofolate + L-Serine (R00945, EC 2.1.2.1). Catalysed by glycine hydroxymethyltransferase: glyA (CEW89_15810), glyA (CEW89_18410).
Step 2: L-Serine => Hydroxypyruvate. L-Serine + Glyoxylate <=> Hydroxypyruvate + Glycine (R00588, EC 2.6.1.45). Catalysed by alanine-glyoxylate transaminase / serine-glyoxylate transaminase / serine-pyruvate transaminase: CEW89_08275.
Step 3: Hydroxypyruvate => D-Glycerate. Reaction R01388. No gene is listed for this step.
Step 4: D-Glycerate => 2-Phospho-D-glycerate. D-Glycerate + ATP <=> 2-Phospho-D-glycerate + ADP (R08572, EC 2.7.1.165). Catalysed by glycerate 2-kinase: CEW89_07165.
Step 5: 2-Phospho-D-glycerate <=> Phosphoenolpyruvate. Reaction R00658 (CEW89_06225), as in step 9 of module M00001.
Step 6: Phosphoenolpyruvate => Oxaloacetate. Reaction R00345. No gene is listed for this step.
Step 7: Oxaloacetate <=> (S)-Malate. Reaction R00342 (mdh), as in step 10 of module M00009.
Step 8: (S)-Malate => L-Malyl-CoA. Reaction R01256. No gene is listed for this step.
Step 9: L-Malyl-CoA <=> Glyoxylate. Reaction R00473 (CEW89_10920), as in step 10 of module M00373.
Step 10: Glyoxylate => Glycine. Reaction R00588 (CEW89_08275), as in step 2 of module M00346.

[Further reactions]
* Acetyl-CoA => Malonyl-CoA. ATP + Acetyl-CoA + HCO3- <=> ADP + Orthophosphate + Malonyl-CoA (R00742, EC 6.4.1.2). Catalysed by acetyl-CoA carboxylase, biotin carboxylase subunit: accC (CEW89_00980), CEW89_10430; acetyl-CoA carboxylase carboxyl transferase subunit alpha: CEW89_10930; acetyl-CoA carboxylase carboxyl transferase subunit beta: CEW89_14385.
* 3-Hydroxypropionyl-CoA => Propenoyl-CoA. 3-Hydroxypropionyl-CoA <=> Propenoyl-CoA + H2O (R03045, EC 4.2.1.17). Catalysed by 3-hydroxyacyl-CoA dehydrogenase / enoyl-CoA hydratase / 3-hydroxybutyryl-CoA epimerase: CEW89_18490.
* (3S)-Citramalyl-CoA <=> Acetyl-CoA + Pyruvate (R00237, EC 4.1.3.25). Catalysed by malyl-CoA/(S)-citramalyl-CoA lyase: CEW89_10920.
* Crotonoyl-CoA <=> (S)-3-Hydroxybutanoyl-CoA. (S)-3-Hydroxybutanoyl-CoA <=> Crotonoyl-CoA + H2O (R03026, EC 4.2.1.150, 4.2.1.17). Catalysed by short-chain-enoyl-CoA hydratase: CEW89_13310; 3-hydroxyacyl-CoA dehydrogenase / enoyl-CoA hydratase / 3-hydroxybutyryl-CoA epimerase: CEW89_18490.
* (S)-3-Hydroxybutanoyl-CoA <=> Acetoacetyl-CoA. (S)-3-Hydroxybutanoyl-CoA + NAD+ <=> Acetoacetyl-CoA + NADH + H+ (R01975, EC 1.1.1.35). Catalysed by 3-hydroxyacyl-CoA dehydrogenase / enoyl-CoA hydratase / 3-hydroxybutyryl-CoA epimerase: CEW89_18490; 3-hydroxyacyl-CoA dehydrogenase: CEW89_01135, CEW89_05640.
* Pyruvate => Phosphoenolpyruvate. ATP + Pyruvate + H2O <=> AMP + Phosphoenolpyruvate + Orthophosphate (R00199, EC 2.7.9.2). Catalysed by pyruvate, water dikinase: CEW89_14145.
* Glyoxylate + L-Glutamate => 2-Oxoglutarate + Glycine. Glycine + 2-Oxoglutarate <=> Glyoxylate + L-Glutamate (R00372, EC 2.6.1.44). Catalysed by alanine-glyoxylate transaminase / serine-glyoxylate transaminase / serine-pyruvate transaminase: CEW89_08275.
* Glyoxylate => Glycine. L-Alanine + Glyoxylate <=> Pyruvate + Glycine (R00369, EC 2.6.1.44). Catalysed by alanine-glyoxylate transaminase / serine-glyoxylate transaminase / serine-pyruvate transaminase: CEW89_08275.
* Acetate => Acetyl-CoA. ATP + Acetate + CoA <=> AMP + Diphosphate + Acetyl-CoA (R00235, EC 6.2.1.1). Catalysed by acetyl-CoA synthetase: acs (CEW89_01060), acs (CEW89_10240).
* 10-Formyltetrahydrofolate => 5,10-Methenyltetrahydrofolate. 5,10-Methenyltetrahydrofolate + H2O <=> 10-Formyltetrahydrofolate + H+ (R01655, EC 3.5.4.9). Catalysed by methylenetetrahydrofolate dehydrogenase (NADP+) / methenyltetrahydrofolate cyclohydrolase: CEW89_15755, CEW89_17295, CEW89_17530.
* 5,10-Methenyltetrahydrofolate => 5,10-Methylenetetrahydrofolate. 5,10-Methylenetetrahydrofolate + NADP+ <=> 5,10-Methenyltetrahydrofolate + NADPH (R01220, EC 1.5.1.5). Catalysed by methylenetetrahydrofolate dehydrogenase (NADP+) / methenyltetrahydrofolate cyclohydrolase: CEW89_15755, CEW89_17295, CEW89_17530.
* 5,10-Methylenetetrahydrofolate => 5-Methyltetrahydrofolate. 5-Methyltetrahydrofolate + NAD+ <=> 5,10-Methylenetetrahydrofolate + NADH + H+ (R07168, EC 1.5.1.54). Catalysed by methylenetetrahydrofolate reductase (NADH): metF (CEW89_08235).
* 3-Oxopropanoate => Acetyl-CoA. 3-Oxopropanoate + CoA + NAD+ <=> Acetyl-CoA + CO2 + NADH + H+ (R00705, EC 1.2.1.18, 1.2.1.27). Catalysed by malonate-semialdehyde dehydrogenase (acetylating) / methylmalonate-semialdehyde dehydrogenase: mmsA (CEW89_07080).
* 3-Oxopropanoate => Acetyl-CoA. 3-Oxopropanoate + CoA + NADP+ <=> Acetyl-CoA + CO2 + NADPH + H+ (R00706, EC 1.2.1.18). Catalysed by malonate-semialdehyde dehydrogenase (acetylating) / methylmalonate-semialdehyde dehydrogenase: mmsA.
* Oxaloacetate => Phosphoenolpyruvate. ATP + Oxaloacetate <=> ADP + Phosphoenolpyruvate + CO2 (R00341, EC 4.1.1.49). Catalysed by phosphoenolpyruvate carboxykinase (ATP): CEW89_14865.
* D-Ribose 5-phosphate <=> 5-Phospho-alpha-D-ribose 1-diphosphate. ATP + D-Ribose 5-phosphate <=> AMP + 5-Phospho-alpha-D-ribose 1-diphosphate (R01049, EC 2.7.6.1). Catalysed by ribose-phosphate pyrophosphokinase: CEW89_09225.
* 2-Oxoglutarate <=> L-Glutamate. L-Glutamate + NADP+ + H2O <=> 2-Oxoglutarate + Ammonia + NADPH + H+ (R00248, EC 1.4.1.3). Catalysed by glutamate dehydrogenase (NAD(P)+): CEW89_03545.
* (Z)-But-2-ene-1,2,3-tricarboxylate <=> (2S,3R)-3-Hydroxybutane-1,2,3-tricarboxylate. (2S,3R)-3-Hydroxybutane-1,2,3-tricarboxylate <=> (Z)-But-2-ene-1,2,3-tricarboxylate + H2O (R04425, EC 4.2.1.99). Catalysed by aconitate hydratase 2 / 2-methylisocitrate dehydratase: CEW89_06645; aconitate hydratase A / 2-methylisocitrate dehydratase: acnA.
* (S)-Malate <=> Acetyl-CoA + Glyoxylate. (S)-Malate + CoA <=> Acetyl-CoA + H2O + Glyoxylate (R00472, EC 2.3.3.9). Catalysed by malate synthase: CEW89_07685.
* (S)-3-Hydroxybutanoyl-CoA <=> Acetoacetyl-CoA. (S)-3-Hydroxybutanoyl-CoA + NADP+ <=> Acetoacetyl-CoA + NADPH + H+ (R01976, EC 1.1.1.157). Catalysed by 3-hydroxybutyryl-CoA dehydrogenase: CEW89_05660, CEW89_13815, CEW89_14905.
* 2-Oxoglutarate => Succinyl-CoA. 2-Oxoglutarate + CoA + NAD+ <=> Succinyl-CoA + CO2 + NADH + H+ (R08549, EC 1.2.1.105). Catalysed by 2-oxoglutarate dehydrogenase E1 component: CEW89_10145; dihydrolipoyl dehydrogenase: lpdA, CEW89_08800; 2-oxoglutarate dehydrogenase E2 component (dihydrolipoamide succinyltransferase): CEW89_10150.
* alpha-D-Glucose 6-phosphate <=> beta-D-Fructose 6-phosphate (R02740, EC 5.3.1.9). Catalysed by glucose-6-phosphate isomerase: CEW89_03360.
* L-Serine => Ammonia + Pyruvate. L-Serine <=> Pyruvate + Ammonia (R00220, EC 4.3.1.17, 4.3.1.19). Catalysed by L-serine dehydratase: CEW89_15805; threonine dehydratase: CEW89_12830.
* Formate => CO2. Formate + NAD+ <=> H+ + CO2 + NADH (R00519, EC 1.17.1.9). Catalysed by formate dehydrogenase major subunit: CEW89_17215; formate dehydrogenase iron-sulfur subunit: CEW89_17210; formate dehydrogenase subunit delta: CEW89_17225; formate dehydrogenase subunit gamma: CEW89_17205.
* Formaldehyde => Formate. S-Formylglutathione + H2O <=> Formate + Glutathione (R00527, EC 3.1.2.12). Catalysed by S-formylglutathione hydrolase: fghA (CEW89_13520).
* Formaldehyde => Formate. Formaldehyde + NAD+ + H2O <=> Formate + NADH + H+ (R00604, EC 1.2.1.46). Catalysed by glutathione-independent formaldehyde dehydrogenase: fdhA (CEW89_15800).
* Formaldehyde => Formate. S-(Hydroxymethyl)glutathione + NAD+ <=> S-Formylglutathione + NADH + H+ (R06983, EC 1.1.1.284). Catalysed by S-(hydroxymethyl)glutathione dehydrogenase / alcohol dehydrogenase: CEW89_13525, CEW89_15860.

[Modules complete in this genome]
* Serine biosynthesis, glycerate-3P => serine (M00020)
* Cysteine biosynthesis, serine => cysteine (M00021)
* Citrate cycle, first carbon oxidation, oxaloacetate => 2-oxoglutarate (M00010)
* Citrate cycle, second carbon oxidation, 2-oxoglutarate => oxaloacetate (M00011)
* Glycolysis, core module involving three-carbon compounds (M00002)
* Pentose phosphate pathway (Pentose phosphate cycle) (M00004)
* PRPP biosynthesis, ribose-5P => PRPP (M00005)
* Pentose phosphate pathway, oxidative phase, glucose-6P => ribulose-5P (M00006)
* Glycolysis (Embden-Meyerhof pathway), glucose => pyruvate (M00001)
* Pentose phosphate pathway, non-oxidative phase, fructose-6P => ribose-5P (M00007)
* Entner-Doudoroff pathway, glucose-6P => glyceraldehyde-3P + pyruvate (M00008)
* Citrate cycle (TCA cycle, Krebs cycle) (M00009)
* Ethylmalonyl pathway (M00373)
* Propanoyl-CoA metabolism, propanoyl-CoA => succinyl-CoA (M00741)
* Glycine cleavage system (M00621)
* Phosphate acetyltransferase-acetate kinase pathway, acetyl-CoA => acetate (M00579)
* Pyruvate oxidation, pyruvate => acetyl-CoA (M00307)
* CAM (Crassulacean acid metabolism), light (M00169)
